Transport, periplasmatic in Neisseria meningitidis 2842STDY5881431
Subsystem of AGORA2 Neisseria meningitidis 2842STDY5881431, a genome-scale metabolic model of Neisseria meningitidis 2842STDY5881431, version 2.01. It holds 182 reactions.
Reactions are grouped by the subsystem they have in other AGORA2 strains.

reaction | equation | compartment | EC | gene rule | PMID
meso-2,6-Diaminoheptanedioate diffusion extracellular to periplasm | meso-2,6-Diaminoheptanedioate [extracellular] ⇌ meso-2,6-Diaminoheptanedioate [periplasm] | several | - | - | -
M-diaminopimelic acid ABC transport, periplasmatic | meso-2,6-Diaminoheptanedioate [periplasm] + ATP [cytoplasm] + Water [cytoplasm] → meso-2,6-Diaminoheptanedioate [cytoplasm] + ADP [cytoplasm] + proton [cytoplasm] + hydrogenphosphate [cytoplasm] | several | - | - | -
4-Aminobenzoate diffusion extracellular to periplasm | 4-Aminobenzoate [extracellular] ⇌ 4-Aminobenzoate [periplasm] | several | - | - | -
N-acetyl-D-glucosamine diffusion extracellular to periplasm | N-acetyl-D-glucosamine [extracellular] ⇌ N-acetyl-D-glucosamine [periplasm] | several | - | - | -
N-Acetyl-D-glucosamine transport via PEP:Pyr PTS, periplasmatic | N-acetyl-D-glucosamine [periplasm] + Phosphoenolpyruvate [cytoplasm] → N-acetyl-D-glucosamine 6-phosphate(2-) [cytoplasm] + Pyruvate [cytoplasm] | several | - | - | -
acetate diffusion extracellular to periplasm | Acetate [extracellular] ⇌ Acetate [periplasm] | several | - | - | -
acetate transporter, periplasmatic | Acetate [periplasm] ⇌ Acetate [cytoplasm] | several | - | - | -
Adenine diffusion extracellular to periplasm | Adenine [extracellular] ⇌ Adenine [periplasm] | several | - | - | -
L-alanine diffusion extracellular to periplasm | L-alanine [extracellular] ⇌ L-alanine [periplasm] | several | - | - | -
L-Alanine Reversible Transport via Proton Symport, periplasmatic | L-alanine [periplasm] + proton [periplasm] ⇌ L-alanine [cytoplasm] + proton [cytoplasm] | several | - | - | -
Alanine-Sodium symporter, periplasmatic | L-alanine [periplasm] + Sodium [periplasm] ⇌ L-alanine [cytoplasm] + Sodium [cytoplasm] | several | - | - | -
Arbutin diffusion extracellular to periplasm | Arbutin [extracellular] ⇌ Arbutin [periplasm] | several | - | - | -
arbutin transport via PEP:Pyr PTS, periplasmatic | Arbutin [periplasm] + Phosphoenolpyruvate [cytoplasm] → Arbutin 6-phosphate [cytoplasm] + Pyruvate [cytoplasm] | several | - | - | -
L-asparagine diffusion extracellular to periplasm | L-asparagine [extracellular] ⇌ L-asparagine [periplasm] | several | - | - | -
L-asparagine reversible transport via proton symport, periplasmatic | L-asparagine [periplasm] + proton [periplasm] ⇌ L-asparagine [cytoplasm] + proton [cytoplasm] | several | - | - | -
L-aspartate diffusion extracellular to periplasm | L-aspartate [extracellular] ⇌ L-aspartate [periplasm] | several | - | - | -
L-aspartate reversible transport via proton symport, periplasmatic | L-aspartate [periplasm] + proton [periplasm] ⇌ L-aspartate [cytoplasm] + proton [cytoplasm] | several | - | - | -
calcium(2+) diffusion extracellular to periplasm | calcium(2+) [extracellular] ⇌ calcium(2+) [periplasm] | several | 3.6.3.8 | - | -
Calcium transport via proton antiport, irreversible, periplasmatic | calcium(2+) [periplasm] + proton [cytoplasm] → calcium(2+) [cytoplasm] + proton [periplasm] | several | - | - | -
cadmium transport out via ABC system, periplasmatic | ATP [cytoplasm] + Cadmium [cytoplasm] + Water [cytoplasm] → ADP [cytoplasm] + Cadmium [periplasm] + proton [cytoplasm] + hydrogenphosphate [cytoplasm] | several | - | - | -
Cadmium diffusion extracellular to periplasm | Cadmium [extracellular] ⇌ Cadmium [periplasm] | several | - | - | -
L-cysteinylglycine diffusion extracellular to periplasm | L-cysteinylglycine [extracellular] ⇌ L-cysteinylglycine [periplasm] | several | - | - | -
Cys-Gly Transport in via Proton Symport, periplasmatic | L-cysteinylglycine [periplasm] + 2 proton [periplasm] → L-cysteinylglycine [cytoplasm] + 2 proton [cytoplasm] | several | - | - | -
Choline diffusion extracellular to periplasm | Choline [extracellular] ⇌ Choline [periplasm] | several | - | - | -
choline transport via proton symport, reversible, periplasmatic | Choline [periplasm] + proton [periplasm] ⇌ Choline [cytoplasm] + proton [cytoplasm] | several | - | - | -
Chloride diffusion extracellular to periplasm | Chloride [extracellular] ⇌ Chloride [periplasm] | several | - | - | -
Major Facilitator(MFS) TCDB:2.A.1.14.6, periplasmatic | Chloride [periplasm] ⇌ Chloride [cytoplasm] | several | - | - | -
carbon dioxide diffusion extracellular to periplasm | Carbon dioxide [extracellular] ⇌ Carbon dioxide [periplasm] | several | - | - | -
CO2 Transporter via Diffusion, periplasmatic | Carbon dioxide [periplasm] ⇌ Carbon dioxide [cytoplasm] | several | - | - | -
Co2+ diffusion extracellular to periplasm | Co2+ [extracellular] ⇌ Co2+ [periplasm] | several | - | - | -
cobalt transport in/out via permease (no H+), periplasmatic | Co2+ [cytoplasm] ⇌ Co2+ [periplasm] | several | - | - | -
Cu2+ diffusion extracellular to periplasm | Cu2+ [extracellular] ⇌ Cu2+ [periplasm] | several | - | - | -
Copper transport via ABC system, periplasmatic | ATP [cytoplasm] + Cu2+ [periplasm] + Water [cytoplasm] → ADP [cytoplasm] + Cu2+ [cytoplasm] + proton [cytoplasm] + hydrogenphosphate [cytoplasm] | several | - | - | -
Copper export via ATPase, periplasmatic | ATP [cytoplasm] + Cu2+ [cytoplasm] + Water [cytoplasm] → ADP [cytoplasm] + Cu2+ [periplasm] + proton [cytoplasm] + hydrogenphosphate [cytoplasm] | several | - | - | -
L-cysteine diffusion extracellular to periplasm | L-cysteine [extracellular] ⇌ L-cysteine [periplasm] | several | - | - | -
L-cysteine reversible transport via proton symport, periplasmatic | L-cysteine [periplasm] + proton [periplasm] ⇌ L-cysteine [cytoplasm] + proton [cytoplasm] | several | - | - | -
Fe2+ diffusion extracellular to periplasm | Fe2+ [extracellular] ⇌ Fe2+ [periplasm] | several | - | - | -
iron (II) transport via ABC system, periplasmatic | ATP [cytoplasm] + Fe2+ [periplasm] + Water [cytoplasm] → ADP [cytoplasm] + Fe2+ [cytoplasm] + proton [cytoplasm] + hydrogenphosphate [cytoplasm] | several | - | - | -
Fe3+ diffusion extracellular to periplasm | Fe3+ [extracellular] ⇌ Fe3+ [periplasm] | several | - | - | -
iron (III) transport via ABC system, periplasmatic | ATP [cytoplasm] + Fe3+ [periplasm] + Water [cytoplasm] → ADP [cytoplasm] + Fe3+ [cytoplasm] + proton [cytoplasm] + hydrogenphosphate [cytoplasm] | several | 3.6.3.30 | - | -
iron III transport, periplasmatic | Fe3+ [periplasm] → Fe3+ [cytoplasm] | several | - | - | -
Folate diffusion extracellular to periplasm | Folate [extracellular] ⇌ Folate [periplasm] | several | - | - | -
FOLt, periplasmatic | Folate [periplasm] + proton [periplasm] ⇌ Folate [cytoplasm] + proton [cytoplasm] | several | - | - | -
Formate diffusion extracellular to periplasm | Formate [extracellular] ⇌ Formate [periplasm] | several | - | - | -
D-Fructose diffusion extracellular to periplasm | D-Fructose [extracellular] ⇌ D-Fructose [periplasm] | several | - | - | -
D-fructose transport via PEP:Pyr PTS, periplasmatic | D-Fructose [periplasm] + Phosphoenolpyruvate [cytoplasm] → D-Fructose 1-phosphate [cytoplasm] + Pyruvate [cytoplasm] | several | - | - | -
galactitol diffusion extracellular to periplasm | galactitol [extracellular] ⇌ galactitol [periplasm] | several | - | - | -
Galactitol transport via PEP:Pyr PTS, periplasmatic | galactitol [periplasm] + Phosphoenolpyruvate [cytoplasm] → Galactitol 1-phosphate [cytoplasm] + Pyruvate [cytoplasm] | several | - | - | -
D-Galactose diffusion extracellular to periplasm | D-Galactose [extracellular] ⇌ D-Galactose [periplasm] | several | - | - | -
D-Galactose Transport via Proton Symport, periplasmatic | D-Galactose [periplasm] + 2 proton [periplasm] ⇌ D-Galactose [cytoplasm] + 2 proton [cytoplasm] | several | - | - | -
D-Glucosamine diffusion extracellular to periplasm | D-Glucosamine [extracellular] ⇌ D-Glucosamine [periplasm] | several | - | - | -
D-glucosamine transport via PEP:Pyr PTS, periplasmatic | D-Glucosamine [periplasm] + Phosphoenolpyruvate [cytoplasm] → D-Glucosamine 6-phosphate [cytoplasm] + Pyruvate [cytoplasm] | several | - | - | -
glycolaldehyde diffusion extracellular to periplasm | glycolaldehyde [extracellular] ⇌ glycolaldehyde [periplasm] | several | - | - | -
Glycoaldehydye reversible transport, periplasmatic | glycolaldehyde [periplasm] ⇌ glycolaldehyde [cytoplasm] | several | - | - | -
D-glucose diffusion extracellular to periplasm | D-glucose [extracellular] ⇌ D-glucose [periplasm] | several | - | - | -
D-glucose transport via ABC system, periplasmatic | ATP [cytoplasm] + D-glucose [periplasm] + Water [cytoplasm] → ADP [cytoplasm] + D-glucose [cytoplasm] + proton [cytoplasm] + hydrogenphosphate [cytoplasm] | several | 3.6.3.17 | - | -
D-glucose transport via PEP:Pyr PTS, periplasmatic | D-glucose [periplasm] + Phosphoenolpyruvate [cytoplasm] → D-Glucose 6-phosphate [cytoplasm] + Pyruvate [cytoplasm] | several | - | - | -
D-glucose transport in via proton symport, periplasmatic | D-glucose [periplasm] + proton [periplasm] → D-glucose [cytoplasm] + proton [cytoplasm] | several | - | - | -
L-glutamine diffusion extracellular to periplasm | L-glutamine [extracellular] ⇌ L-glutamine [periplasm] | several | - | - | -
L-glutamine transport via ABC system, periplasmatic | ATP [cytoplasm] + L-glutamine [periplasm] + Water [cytoplasm] → ADP [cytoplasm] + L-glutamine [cytoplasm] + proton [cytoplasm] + hydrogenphosphate [cytoplasm] | several | 3.6.3.21 | - | -
L-glutamate diffusion extracellular to periplasm | L-glutamate [extracellular] ⇌ L-glutamate [periplasm] | several | - | - | -
L-glutamate transport via proton symport, reversible, periplasmatic | L-glutamate [periplasm] + proton [periplasm] ⇌ L-glutamate [cytoplasm] + proton [cytoplasm] | several | - | - | -
Na+/glutamate symport (reversible), periplasmatic | L-glutamate [periplasm] + Sodium [periplasm] ⇌ L-glutamate [cytoplasm] + Sodium [cytoplasm] | several | - | - | -
Glycerol diffusion extracellular to periplasm | Glycerol [extracellular] ⇌ Glycerol [periplasm] | several | - | - | -
Glycerol Transport via Channel, periplasmatic | Glycerol [cytoplasm] ⇌ Glycerol [periplasm] | several | - | - | -
Glycine diffusion extracellular to periplasm | Glycine [extracellular] ⇌ Glycine [periplasm] | several | - | - | -
glycine reversible transport via sodium symport, periplasmatic | Glycine [periplasm] + Sodium [periplasm] ⇌ Glycine [cytoplasm] + Sodium [cytoplasm] | several | - | - | -
Reduced glutathione diffusion extracellular to periplasm | Reduced glutathione [extracellular] ⇌ Reduced glutathione [periplasm] | several | - | - | -
glutathione transport, periplasmatic | Reduced glutathione [periplasm] → Reduced glutathione [cytoplasm] | several | - | - | -
Water diffusion extracellular to periplasm | Water [extracellular] ⇌ Water [periplasm] | several | - | - | -
H2O Transport via Diffusion, periplasmatic | Water [periplasm] ⇌ Water [cytoplasm] | several | - | - | -
Hydrogen sulfide diffusion extracellular to periplasm | Hydrogen sulfide [extracellular] ⇌ Hydrogen sulfide [periplasm] | several | - | - | -
Hexadecanoate (n-C16:0) diffusion extracellular to periplasm | Hexadecanoate (n-C16:0) [extracellular] ⇌ Hexadecanoate (n-C16:0) [periplasm] | several | - | - | -
Hexadecanoate transport via proton symport, periplasmatic | proton [periplasm] + Hexadecanoate (n-C16:0) [periplasm] → proton [cytoplasm] + Hexadecanoate (n-C16:0) [cytoplasm] | several | - | - | -
Mercury (Hg+2) ABC transporter, periplasmatic | ATP [cytoplasm] + Water [cytoplasm] + Hg2+ [cytoplasm] → ADP [cytoplasm] + proton [cytoplasm] + Hg2+ [periplasm] + hydrogenphosphate [cytoplasm] | several | - | - | -
Hg2+ diffusion extracellular to periplasm | Hg2+ [extracellular] ⇌ Hg2+ [periplasm] | several | - | - | -
L-histidine diffusion extracellular to periplasm | L-histidine [extracellular] ⇌ L-histidine [periplasm] | several | - | - | -
L-histidine reversible transport via proton symport, periplasmatic | proton [periplasm] + L-histidine [periplasm] ⇌ proton [cytoplasm] + L-histidine [cytoplasm] | several | - | - | -
Hypoxanthine diffusion extracellular to periplasm | Hypoxanthine [extracellular] ⇌ Hypoxanthine [periplasm] | several | - | - | -
Hypoxanthine Transport, periplasmatic | Hypoxanthine [periplasm] ⇌ Hypoxanthine [cytoplasm] | several | - | - | -
proton diffusion extracellular to periplasm | proton [extracellular] ⇌ proton [periplasm] | several | - | - | -
L-isoleucine diffusion extracellular to periplasm | L-isoleucine [extracellular] ⇌ L-isoleucine [periplasm] | several | - | - | -
L-isoleucine reversible transport via proton symport, periplasmatic | proton [periplasm] + L-isoleucine [periplasm] ⇌ proton [cytoplasm] + L-isoleucine [cytoplasm] | several | - | - | -
potassium diffusion extracellular to periplasm | potassium [extracellular] ⇌ potassium [periplasm] | several | - | - | -
potassium transport via uniport reversible (facilitated diffusion), periplasmatic | potassium [periplasm] ⇌ potassium [cytoplasm] | several | - | - | -
potassium proton antiporter irreversible, periplasmatic | proton [periplasm] + potassium [cytoplasm] → proton [cytoplasm] + potassium [periplasm] | several | - | - | -
D-lactate diffusion extracellular to periplasm | D-lactate [extracellular] ⇌ D-lactate [periplasm] | several | - | - | -
D-Lactate Transport via Proton Symport, periplasmatic | proton [periplasm] + D-lactate [periplasm] ⇌ proton [cytoplasm] + D-lactate [cytoplasm] | several | - | - | -
L-lactate diffusion extracellular to periplasm | L-lactate [extracellular] ⇌ L-lactate [periplasm] | several | - | - | -
L-Lactate Reversible Transport via Proton Symport, periplasmatic | proton [periplasm] + L-lactate [periplasm] ⇌ proton [cytoplasm] + L-lactate [cytoplasm] | several | - | - | -
L-leucine diffusion extracellular to periplasm | L-leucine [extracellular] ⇌ L-leucine [periplasm] | several | - | - | -
L-leucine reversible transport via proton symport, periplasmatic | proton [periplasm] + L-leucine [periplasm] ⇌ proton [cytoplasm] + L-leucine [cytoplasm] | several | - | - | -
L-lysine diffusion extracellular to periplasm | L-lysine [extracellular] ⇌ L-lysine [periplasm] | several | - | - | -
L-lysine reversible transport via proton symport, periplasmatic | proton [periplasm] + L-lysine [periplasm] ⇌ proton [cytoplasm] + L-lysine [cytoplasm] | several | - | - | -
Maltose diffusion extracellular to periplasm | Maltose [extracellular] ⇌ Maltose [periplasm] | several | - | - | -
maltose transport via ABC system, periplasmatic | ATP [cytoplasm] + Water [cytoplasm] + Maltose [periplasm] → ADP [cytoplasm] + proton [cytoplasm] + Maltose [cytoplasm] + hydrogenphosphate [cytoplasm] | several | 3.6.3.19 | - | -
maltose transport via PEP:Pyr PTS, periplasmatic | Maltose [periplasm] + Phosphoenolpyruvate [cytoplasm] → Maltose 6-phosphate [cytoplasm] + Pyruvate [cytoplasm] | several | - | - | -
D-Mannose diffusion extracellular to periplasm | D-Mannose [extracellular] ⇌ D-Mannose [periplasm] | several | - | - | -
D-mannose transport via PEP:Pyr PTS, periplasmatic | D-Mannose [periplasm] + Phosphoenolpyruvate [cytoplasm] → D-Mannose 6-phosphate [cytoplasm] + Pyruvate [cytoplasm] | several | - | - | -
L-methionine-R-sulfoxide diffusion extracellular to periplasm | L-methionine-R-sulfoxide [extracellular] ⇌ L-methionine-R-sulfoxide [periplasm] | several | - | - | -
L-methionine R-oxide transport via ABC system, periplasmatic | ATP [cytoplasm] + Water [cytoplasm] + L-methionine-R-sulfoxide [periplasm] → ADP [cytoplasm] + proton [cytoplasm] + L-methionine-R-sulfoxide [cytoplasm] + hydrogenphosphate [cytoplasm] | several | - | - | -
L-Methionine Sulfoxide diffusion extracellular to periplasm | L-Methionine Sulfoxide [extracellular] ⇌ L-Methionine Sulfoxide [periplasm] | several | - | - | -
L-methionine S-oxide transport via ABC system, periplasmatic | ATP [cytoplasm] + Water [cytoplasm] + L-Methionine Sulfoxide [periplasm] → ADP [cytoplasm] + proton [cytoplasm] + L-Methionine Sulfoxide [cytoplasm] + hydrogenphosphate [cytoplasm] | several | - | - | -
D-Methionine diffusion extracellular to periplasm | D-Methionine [extracellular] ⇌ D-Methionine [periplasm] | several | - | - | -
D-methionine transport via ABC system, periplasmatic | ATP [cytoplasm] + Water [cytoplasm] + D-Methionine [periplasm] → ADP [cytoplasm] + proton [cytoplasm] + D-Methionine [cytoplasm] + hydrogenphosphate [cytoplasm] | several | - | - | -
L-methionine diffusion extracellular to periplasm | L-methionine [extracellular] ⇌ L-methionine [periplasm] | several | - | - | -
L-methionine transport via ABC system, periplasmatic | ATP [cytoplasm] + Water [cytoplasm] + L-methionine [periplasm] → ADP [cytoplasm] + proton [cytoplasm] + L-methionine [cytoplasm] + hydrogenphosphate [cytoplasm] | several | - | - | -
magnesium diffusion extracellular to periplasm | magnesium [extracellular] ⇌ magnesium [periplasm] | several | - | - | -
magnesium transport via ABC system, periplasmatic | ATP [cytoplasm] + Water [cytoplasm] + magnesium [periplasm] → ADP [cytoplasm] + proton [cytoplasm] + magnesium [cytoplasm] + hydrogenphosphate [cytoplasm] | several | - | - | -
Mn2+ diffusion extracellular to periplasm | Mn2+ [extracellular] ⇌ Mn2+ [periplasm] | several | - | - | -
manganese transport in via proton symport, periplasmatic | proton [periplasm] + Mn2+ [periplasm] → proton [cytoplasm] + Mn2+ [cytoplasm] | several | - | - | -
D-Mannitol diffusion extracellular to periplasm | D-Mannitol [extracellular] ⇌ D-Mannitol [periplasm] | several | - | - | -
mannitol transport via PEP:Pyr PTS, periplasmatic | D-Mannitol [periplasm] + Phosphoenolpyruvate [cytoplasm] → D-Mannitol 1-phosphate [cytoplasm] + Pyruvate [cytoplasm] | several | - | - | -
Menaquinone 7 diffusion extracellular to periplasm | Menaquinone 7 [extracellular] ⇌ Menaquinone 7 [periplasm] | several | - | - | -
Menaquinone secretion (menaquinone 7), periplasmatic | Menaquinone 7 [periplasm] → Menaquinone 7 [cytoplasm] | several | - | - | -
Nitrous oxide diffusion extracellular to periplasm | Nitrous oxide [extracellular] ⇌ Nitrous oxide [periplasm] | several | - | - | -
Sodium diffusion extracellular to periplasm | Sodium [extracellular] ⇌ Sodium [periplasm] | several | - | - | -
Nicotinic acid transport by proton symport reversible, periplasmatic | proton [cytoplasm] + Nicotinate [cytoplasm] ⇌ proton [periplasm] + Nicotinate [periplasm] | several | - | - | -
Nicotinate diffusion extracellular to periplasm | Nicotinate [extracellular] ⇌ Nicotinate [periplasm] | several | - | - | -
Nicotinamide transport by proton symport reversible, periplasmatic | proton [cytoplasm] + Nicotinamide [cytoplasm] ⇌ proton [periplasm] + Nicotinamide [periplasm] | several | - | - | -
Nicotinamide diffusion extracellular to periplasm | Nicotinamide [extracellular] ⇌ Nicotinamide [periplasm] | several | - | - | -
Transport of Ammonium ion, periplasmatic | Ammonium [periplasm] ⇌ Ammonium [cytoplasm] | several | - | - | -
Ammonium diffusion extracellular to periplasm | Ammonium [extracellular] ⇌ Ammonium [periplasm] | several | - | - | -
Nitric oxide diffusion extracellular to periplasm | Nitric oxide [extracellular] ⇌ Nitric oxide [periplasm] | several | - | - | -
O2 transport in via diffusion, periplasmatic | O2 [periplasm] → O2 [cytoplasm] | several | - | - | -
O2 diffusion extracellular to periplasm | O2 [extracellular] ⇌ O2 [periplasm] | several | - | - | -
octadecanoate (n-C18:0) diffusion extracellular to periplasm | octadecanoate (n-C18:0) [extracellular] ⇌ octadecanoate (n-C18:0) [periplasm] | several | - | - | -
Octadecanoate transport via proton symport, periplasmatic | proton [periplasm] + octadecanoate (n-C18:0) [periplasm] → proton [cytoplasm] + octadecanoate (n-C18:0) [cytoplasm] | several | - | - | -
Lead diffusion extracellular to periplasm | Lead [extracellular] ⇌ Lead [periplasm] | several | - | - | -
Lead (Pb+2) ABC transporter, periplasmatic | ATP [cytoplasm] + Water [cytoplasm] + Lead [cytoplasm] → ADP [cytoplasm] + proton [cytoplasm] + Lead [periplasm] + hydrogenphosphate [cytoplasm] | several | - | - | -
Protoheme diffusion extracellular to periplasm | Protoheme [extracellular] ⇌ Protoheme [periplasm] | several | - | - | -
Heme transport via ABC system, periplasmatic | ATP [cytoplasm] + Water [cytoplasm] + Protoheme [periplasm] → ADP [cytoplasm] + proton [cytoplasm] + Protoheme [cytoplasm] + hydrogenphosphate [cytoplasm] | several | - | - | -
L-phenylalanine diffusion extracellular to periplasm | L-phenylalanine [extracellular] ⇌ L-phenylalanine [periplasm] | several | - | - | -
L-phenylalanine reversible transport via proton symport, periplasmatic | proton [periplasm] + L-phenylalanine [periplasm] ⇌ proton [cytoplasm] + L-phenylalanine [cytoplasm] | several | - | - | -
Transport of Orthophosphate, periplasmatic | proton [periplasm] + hydrogenphosphate [periplasm] ⇌ proton [cytoplasm] + hydrogenphosphate [cytoplasm] | several | - | - | -
hydrogenphosphate diffusion extracellular to periplasm | hydrogenphosphate [extracellular] ⇌ hydrogenphosphate [periplasm] | several | - | - | -
Diphosphate export via proton symport, periplasmatic | proton [cytoplasm] + Diphosphate [cytoplasm] → proton [periplasm] + Diphosphate [periplasm] | several | - | - | -
Diphosphate diffusion extracellular to periplasm | Diphosphate [extracellular] ⇌ Diphosphate [periplasm] | several | - | - | -
L-proline diffusion extracellular to periplasm | L-proline [extracellular] ⇌ L-proline [periplasm] | several | - | - | -
proline transporter, periplasmatic | Sodium [periplasm] + L-proline [periplasm] ⇌ Sodium [cytoplasm] + L-proline [cytoplasm] | several | - | - | -
Putrescine diffusion extracellular to periplasm | Putrescine [extracellular] ⇌ Putrescine [periplasm] | several | - | - | -
Putrescine-ABC transport, periplasmatic | ATP [cytoplasm] + Water [cytoplasm] + Putrescine [periplasm] → ADP [cytoplasm] + proton [cytoplasm] + hydrogenphosphate [cytoplasm] + Putrescine [cytoplasm] | several | 3.6.3.31 | - | -
Riboflavin diffusion extracellular to periplasm | Riboflavin [extracellular] ⇌ Riboflavin [periplasm] | several | - | - | -
riboflavin transport in via proton symport reversible, periplasmatic | proton [periplasm] + Riboflavin [periplasm] ⇌ proton [cytoplasm] + Riboflavin [cytoplasm] | several | - | - | -
Salicin diffusion extracellular to periplasm | Salicin [extracellular] ⇌ Salicin [periplasm] | several | - | - | -
salicin transport via PEP:Pyr PTS, periplasmatic | Phosphoenolpyruvate [cytoplasm] + Salicin [periplasm] → Pyruvate [cytoplasm] + Salicin 6-phosphate [cytoplasm] | several | - | - | -
D-glucitol diffusion extracellular to periplasm | D-glucitol [extracellular] ⇌ D-glucitol [periplasm] | several | - | - | -
D sorbitol transport via PEPPyr PTS, periplasmatic | Phosphoenolpyruvate [cytoplasm] + D-glucitol [periplasm] → Pyruvate [cytoplasm] + D-Sorbitol 6-phosphate [cytoplasm] | several | - | - | -
L-serine diffusion extracellular to periplasm | L-serine [extracellular] ⇌ L-serine [periplasm] | several | - | - | -
L-serine reversible transport via proton symport, periplasmatic | proton [periplasm] + L-serine [periplasm] ⇌ proton [cytoplasm] + L-serine [cytoplasm] | several | - | - | -
Siroheme diffusion extracellular to periplasm | Siroheme [extracellular] ⇌ Siroheme [periplasm] | several | - | - | -
Siroheme transport via ABC system, periplasmatic | ATP [cytoplasm] + Water [cytoplasm] + Siroheme [periplasm] → ADP [cytoplasm] + proton [cytoplasm] + hydrogenphosphate [cytoplasm] + Siroheme [cytoplasm] | several | - | - | -
sulfate diffusion extracellular to periplasm | sulfate [extracellular] ⇌ sulfate [periplasm] | several | - | - | -
sulfate transport via ABC system, periplasmatic | ATP [cytoplasm] + Water [cytoplasm] + sulfate [periplasm] → ADP [cytoplasm] + proton [cytoplasm] + hydrogenphosphate [cytoplasm] + sulfate [cytoplasm] | several | 3.6.3.25 | - | -
Spermidine diffusion extracellular to periplasm | Spermidine [extracellular] ⇌ Spermidine [periplasm] | several | - | - | -
spermidine transport via ABC system, periplasmatic | ATP [cytoplasm] + Water [cytoplasm] + Spermidine [periplasm] → ADP [cytoplasm] + proton [cytoplasm] + hydrogenphosphate [cytoplasm] + Spermidine [cytoplasm] | several | 3.6.3.31 | - | -
Succinate diffusion extracellular to periplasm | Succinate [extracellular] ⇌ Succinate [periplasm] | several | - | - | -
succinate transport via proton symport, periplasmatic | proton [periplasm] + Succinate [periplasm] ⇌ proton [cytoplasm] + Succinate [cytoplasm] | several | - | - | -
Sucrose diffusion extracellular to periplasm | Sucrose [extracellular] ⇌ Sucrose [periplasm] | several | - | - | -
sucrose transport via PEP:Pyr PTS, periplasmatic | Phosphoenolpyruvate [cytoplasm] + Sucrose [periplasm] → Pyruvate [cytoplasm] + Sucrose 6-phosphate [cytoplasm] | several | - | - | -
Thiamin diffusion extracellular to periplasm | Thiamin [extracellular] ⇌ Thiamin [periplasm] | several | - | - | -
thiamine transport via ABC system, periplasmatic | ATP [cytoplasm] + Water [cytoplasm] + Thiamin [periplasm] → ADP [cytoplasm] + proton [cytoplasm] + hydrogenphosphate [cytoplasm] + Thiamin [cytoplasm] | several | - | - | -
L-threonine diffusion extracellular to periplasm | L-threonine [extracellular] ⇌ L-threonine [periplasm] | several | - | - | -
L-threonine reversible transport via proton symport, periplasmatic | proton [periplasm] + L-threonine [periplasm] ⇌ proton [cytoplasm] + L-threonine [cytoplasm] | several | - | - | -
Thymidine diffusion extracellular to periplasm | Thymidine [extracellular] ⇌ Thymidine [periplasm] | several | - | - | -
Trehalose diffusion extracellular to periplasm | Trehalose [extracellular] ⇌ Trehalose [periplasm] | several | - | - | -
trehalose transport via PEP:Pyr PTS, periplasmatic | Phosphoenolpyruvate [cytoplasm] + Trehalose [periplasm] → Pyruvate [cytoplasm] + alpha,alpha-Trehalose 6-phosphate [cytoplasm] | several | 2.7.1.69 | - | -
L-tryptophan diffusion extracellular to periplasm | L-tryptophan [extracellular] ⇌ L-tryptophan [periplasm] | several | - | - | -
L-tryptophan reversible transport via proton symport, periplasmatic | proton [periplasm] + L-tryptophan [periplasm] ⇌ proton [cytoplasm] + L-tryptophan [cytoplasm] | several | - | - | -
thiosulfate(2-) diffusion extracellular to periplasm | thiosulfate(2-) [extracellular] ⇌ thiosulfate(2-) [periplasm] | several | - | - | -
thiosulfate transport via ABC system, periplasmatic | ATP [cytoplasm] + Water [cytoplasm] + thiosulfate(2-) [periplasm] → ADP [cytoplasm] + proton [cytoplasm] + hydrogenphosphate [cytoplasm] + thiosulfate(2-) [cytoplasm] | several | 3.6.3.25 | - | -
tetradecanoate (n-C14:0) diffusion extracellular to periplasm | tetradecanoate (n-C14:0) [extracellular] ⇌ tetradecanoate (n-C14:0) [periplasm] | several | - | - | -
Tetradecanoate transport via proton symport, periplasmatic | proton [periplasm] + tetradecanoate (n-C14:0) [periplasm] → proton [cytoplasm] + tetradecanoate (n-C14:0) [cytoplasm] | several | - | - | -
uracil diffusion extracellular to periplasm | uracil [extracellular] ⇌ uracil [periplasm] | several | - | - | -
uracil transport in via proton symport, periplasmatic | proton [periplasm] + uracil [periplasm] → proton [cytoplasm] + uracil [cytoplasm] | several | - | - | -
Urea diffusion extracellular to periplasm | Urea [extracellular] ⇌ Urea [periplasm] | several | - | - | -
L-valine diffusion extracellular to periplasm | L-valine [extracellular] ⇌ L-valine [periplasm] | several | - | - | -
L-valine reversible transport via proton symport, periplasmatic | proton [periplasm] + L-valine [periplasm] ⇌ proton [cytoplasm] + L-valine [cytoplasm] | several | - | - | -
Xanthine diffusion extracellular to periplasm | Xanthine [extracellular] ⇌ Xanthine [periplasm] | several | - | - | -
xanthine transport in via proton symport, periplasmatic | proton [periplasm] + Xanthine [periplasm] ⇌ proton [cytoplasm] + Xanthine [cytoplasm] | several | - | - | -
Zinc diffusion extracellular to periplasm | Zinc [extracellular] ⇌ Zinc [periplasm] | several | - | - | -
zinc transport via ABC system, periplasmatic | ATP [cytoplasm] + Water [cytoplasm] + Zinc [periplasm] → ADP [cytoplasm] + proton [cytoplasm] + hydrogenphosphate [cytoplasm] + Zinc [cytoplasm] | several | 3.6.3.5 | - | -